Vitamin B12 metabolism in Enterobacteriaceae bacterium 9_2_54FAA
Subsystem of AGORA 1.03 Enterobacteriaceae bacterium 9_2_54FAA, a genome-scale metabolic model of Enterobacteriaceae bacterium 9_2_54FAA. It holds 35 reactions and 26 genes.

1. Cobinamide adenyltransferase (CBIAT), EC 2.5.1.17
   ATP + Cobinamide + H+ ⇌ Adenosyl cobinamide + triphosphate(5-)  (cytosol)
   Genes: 469613.3.peg.1815 or 469613.3.peg.2319

2. Adenosyl cobinamide kinase (ADOCBIK), EC 2.7.1.156
   Adenosyl cobinamide + ATP → Adenosyl cobinamide phosphate + ADP + H+  (cytosol)
   Genes: 469613.3.peg.127

3. Adenosyl cobinamide phosphate guanyltransferase (ACBIPGT), EC 2.7.7.62
   Adenosyl cobinamide phosphate + GTP + H+ → Adenosine-GDP-cobinamide + Diphosphate  (cytosol)
   Genes: 469613.3.peg.127

4. Adenosylcobalamin 5-phosphate synthase (ADOCBLS), EC 2.7.8.26
   Adenosine-GDP-cobinamide + N1-(alpha-D-ribosyl)-5,6-dimethylbenzimidazole → Adenosylcobalamin + GMP + H+  (cytosol)
   Genes: 469613.3.peg.2321

5. cob(I)alamin adenosyltransferase (CBLAT), EC 2.5.1.17
   ATP + Cob(I)alamin + H+ ⇌ Adenosylcobalamin + triphosphate(5-)  (cytosol)
   Genes: 469613.3.peg.1815 or 469613.3.peg.2319

6. Adenosyl cobinamide kinase (GTP) (ADOCBIK2)
   Adenosyl cobinamide + GTP → Adenosyl cobinamide phosphate + GDP + H+  (cytosol)
   Genes: 469613.3.peg.127

7. NADH cobIIalamin oxidoreductase (CBL2D)
   2 Cob(I)alamin + H+ + NAD+ ⇌ 2 Cob(II)alamin + NADH  (cytosol)
   Genes: 469613.3.peg.1812

8. Oxygen Independent coproporphyrinogen-III oxidase (CPPPGO2), EC 1.3.98.3, 1.3.99.22
   2 S-Adenosyl-L-methionine + Coproporphyrinogen III → 2 CO2 + 2 5-Deoxyadenosine + 2 L-methionine + Protoporphyrinogen IX  (cytosol)
   Genes: 469613.3.peg.3951

9. protoporphyrinogen oxidase (anaerobic) (PPPGO3), EC 1.3.3.4
   3 Fumarate + Protoporphyrinogen IX → Protoporphyrin + 3 Succinate  (cytosol)
   Genes: 469613.3.peg.4239

10. cob(I)yrinic acid a,c-diamide adenosyltransferase (CYRDAAT), EC 2.5.1.17
   ATP + Cob(I)yrinate a,c diamide + H+ → Adenosyl cobyrinate diamide + triphosphate(5-)  (cytosol)
   Genes: 469613.3.peg.1815 or 469613.3.peg.2319

11. adenosylcobyric acid synthase (glutamine-hydrolysing) (ADCYRS), EC 6.3.5.10
   Adenosyl cobyrinate diamide + 4 ATP + 4 L-glutamine + 4 H2O → adenosyl-cobyric acid + 4 ADP + 4 L-glutamate(1-) + 4 H+ + 4 phosphate  (cytosol)
   Genes: 469613.3.peg.126

12. adenosylcobinamide-phosphate synthase (ADCPS1), EC 6.3.1.10
   adenosyl-cobyric acid + 1-Aminopropan-2-ol + ATP → Adenosyl cobinamide + ADP + H+ + phosphate  (cytosol)
   Genes: 469613.3.peg.111

13. adenosylcobinamide-phosphate synthase (ADCPS2), EC 6.3.1.10
   adenosyl-cobyric acid + D-1-Aminopropan-2-ol O-phosphate + ATP → Adenosyl cobinamide phosphate + ADP + H+ + phosphate  (cytosol)
   Genes: 469613.3.peg.111

14. L threonine kinase (LTHRK), EC 2.7.1.177
   ATP + L-threonine → ADP + H+ + L-Threonine O-3-phosphate  (cytosol)
   Genes: 469613.3.peg.1805

15. threonine-phosphate decarboxylase (THRPD)
   H+ + L-Threonine O-3-phosphate → D-1-Aminopropan-2-ol O-phosphate + CO2  (cytosol)
   Genes: 469613.3.peg.109

16. precorrin-3B C17-methyltransferase (PC17M), EC 2.1.1.131
   S-Adenosyl-L-methionine + Precorrin 3B → S-Adenosyl-L-homocysteine + 3 H+ + Precorrin 4  (cytosol)
   Genes: 469613.3.peg.118

17. precorrin-4 C11-methyltransferase (PC11M), EC 2.1.1.133
   S-Adenosyl-L-methionine + Precorrin 4 → S-Adenosyl-L-homocysteine + H+ + Precorrin 5  (cytosol)
   Genes: 469613.3.peg.116 or 469613.3.peg.1830

18. precorrin-6A reductase (PC6AR), EC 1.3.1.54
   H+ + NADPH + Precorrin 6A → NADP+ + Precorrin 6B  (cytosol)
   Genes: 469613.3.peg.119

19. precorrin-6Y C5,15-methyltransferase (decarboxylating) (PC6YM), EC 2.1.1.132
   2 S-Adenosyl-L-methionine + Precorrin 6B → 2 S-Adenosyl-L-homocysteine + CO2 + 2 H+ + Precorrin 8  (cytosol)
   Genes: 469613.3.peg.114 and 469613.3.peg.115

20. precorrin-8X methylmutase (PC8XM), EC 5.4.99.61
   H+ + Precorrin 8 → Hydrogenobyrinate  (cytosol)
   Genes: 469613.3.peg.112

21. Hydrogenobyrinate  <=> Hydrogenobyrinate a,c diamide (R05224)
   2 ATP + 2 L-glutamine + H2O + Hydrogenobyrinate → 2 ADP + 2 L-glutamate(1-) + H+ + Hydrogenobyrinate a,c diamide + Diphosphate  (cytosol)
   Genes: 469613.3.peg.110

22. alpha-ribazole 5-phosphate phosphatase (RZ5PP), EC 3.1.3.73
   N1-(5-Phospho-alpha-D-ribosyl)-5,6-dimethylbenzimidazole + H2O → phosphate + N1-(alpha-D-ribosyl)-5,6-dimethylbenzimidazole  (cytosol)
   Genes: 469613.3.peg.2320

23. uroporphyrinogen methyltransferase (UPP3MT), EC 2.1.1.107
   2 S-Adenosyl-L-methionine + Uroporphyrinogen III → 2 S-Adenosyl-L-homocysteine + dihydrosirohydrochlorin + H+  (cytosol)
   Genes: 469613.3.peg.1807 or 469613.3.peg.3730

24. precorrin-2 C20-methyltransferase (PC20M), EC 2.1.1.130
   S-Adenosyl-L-methionine + dihydrosirohydrochlorin → S-Adenosyl-L-homocysteine + H+ + Precorrin 3 A  (cytosol)
   Genes: 469613.3.peg.121

25. sirohydrochlorin dehydrogenase (NAD) (SHCHD2), EC 1.3.1.76
   dihydrosirohydrochlorin + NAD+ → H+ + NADH + sirohydrochlorin  (cytosol)
   Genes: 469613.3.peg.1807 or 469613.3.peg.3730 or 469613.3.peg.3730

26. sirohydrochlorin cobaltochelatase, irreversible (SHCHCC2)
   Co2+ + sirohydrochlorin → cobalt-precorrin 2 + H+  (cytosol)
   Genes: 469613.3.peg.120

27. precorrin-2 C20-methyltransferase (CPC2MT), EC 2.1.1.151
   S-Adenosyl-L-methionine + cobalt-precorrin 2 → S-Adenosyl-L-homocysteine + cobalt-precorrin 3 + H+  (cytosol)
   Genes: 469613.3.peg.121

28. precorrin-3B C17-methyltransferase (CPC3MT), EC 2.1.1.131
   S-Adenosyl-L-methionine + cobalt-precorrin 3 → S-Adenosyl-L-homocysteine + cobalt-precorrin 4  (cytosol)
   Genes: 469613.3.peg.118

29. precorrin-4 C11-methyltransferase (CPC4MT), EC 2.1.1.133
   S-Adenosyl-L-methionine + cobalt-precorrin 4 → S-Adenosyl-L-homocysteine + cobalt-precorrin 5 + H+  (cytosol)
   Genes: 469613.3.peg.116 or 469613.3.peg.1830

30. precorrin-5 C1-methyltransferase (CPC5MT), EC 2.1.1.-
   S-Adenosyl-L-methionine + cobalt-precorrin 5 + H2O → acetaldehyde + S-Adenosyl-L-homocysteine + cobalt-precorrin 6 + H+  (cytosol)
   Genes: 469613.3.peg.117 or 469613.3.peg.1831

31. precorrin-6A reductase (CPC6R), EC 1.3.1.54
   cobalt-precorrin 6 + H+ + NADPH → cobalt-dihydro-precorrin 6 + NADP+  (cytosol)
   Genes: 469613.3.peg.119

32. precorrin-6Y C5,15-methyltransferase (decarboxylating) (CPC6MT), EC 2.1.1.132
   2 S-Adenosyl-L-methionine + cobalt-dihydro-precorrin 6 → 2 S-Adenosyl-L-homocysteine + CO2 + cobalt-precorrin 8 + H+  (cytosol)
   Genes: 469613.3.peg.114

33. precorrin-8X methylmutase (CPC8MM), EC 5.4.99.60
   cobalt-precorrin 8 ⇌ Cobyrinate  (cytosol)
   Genes: 469613.3.peg.112

34. Cob(II)yrinate a,c-diamide synthase (glutamine-hydrolysing) (CYRDAS)
   2 ATP + Cobyrinate + 2 L-glutamine + H2O → 2 ADP + Cob(II)yrinate a,c diamide + 2 L-glutamate(1-) + H+ + Diphosphate  (cytosol)
   Genes: 469613.3.peg.110

35. sirohydrochlorin ferrochelatase (SHCHF), EC 4.99.1.4
   Fe2+ + sirohydrochlorin → 3 H+ + Siroheme  (cytosol)
   Genes: 469613.3.peg.3730